One subsystem of iAF1260 (Alef125/Biology), a genome-scale metabolic model of an organism or community that the file does not name: 23 reactions.
The model file names no subsystems; reactions are grouped by the subsystem or pathway that their identifiers have in BiGG, VMH, KEGG or MetaCyc, so a group may be only a fragment of its pathway.

reaction | equation | compartment | EC | gene rule | PMID
Adenylosuccinate lyase | (S)-2-[5-Amino-1-(5-phospho-D-ribosyl)imidazole-4-carboxamido]succinate ⇌ 5-Amino-1-(5-Phospho-D-ribosyl)imidazole-4-carboxamide + Fumarate | cytosol | 4.3.2.2 | - | -
Phosphoribosylaminoimidazolecarboxamide formyltransferase | 10-Formyltetrahydrofolate + 5-Amino-1-(5-Phospho-D-ribosyl)imidazole-4-carboxamide ⇌ 5-Formamido-1-(5-phospho-D-ribosyl)imidazole-4-carboxamide + 5,6,7,8-Tetrahydrofolate | cytosol | 2.1.2.3 | - | -
IMP cyclohydrolase | H2O + IMP C10H11N4O8P ⇌ 5-Formamido-1-(5-phospho-D-ribosyl)imidazole-4-carboxamide | cytosol | 2.1.2.3, 3.5.4.10 | - | -
Phosphoribosylglycinamide formyltransferase | N1-(5-Phospho-D-ribosyl)glycinamide + 10-Formyltetrahydrofolate ⇌ N2-Formyl-N1-(5-phospho-D-ribosyl)glycinamide + H+ + 5,6,7,8-Tetrahydrofolate | cytosol | 2.1.2.2 | - | -
Phosphoribosylformylglycinamidine synthase | ATP C10H12N5O13P3 + N2-Formyl-N1-(5-phospho-D-ribosyl)glycinamide + gln-L + H2O → ADP C10H12N5O10P2 + 2-(Formamido)-N1-(5-phospho-D-ribosyl)acetamidine + glu-L + H+ + Phosphate | cytosol | 6.3.5.3 | - | -
Phosphoribosylaminoimidazole synthase | 2-(Formamido)-N1-(5-phospho-D-ribosyl)acetamidine + ATP C10H12N5O13P3 → ADP C10H12N5O10P2 + 5-amino-1-(5-phospho-D-ribosyl)imidazole + 2 H+ + Phosphate | cytosol | 6.3.3.1 | - | -
Phosphoribosylaminoimidazole carboxylase | 5-amino-1-(5-phospho-D-ribosyl)imidazole + ATP C10H12N5O13P3 + Bicarbonate → 5-phosphoribosyl-5-carboxyaminoimidazole + ADP C10H12N5O10P2 + H+ + Phosphate | cytosol | 6.3.4.18 | - | -
Phosphoribosylaminoimidazole carboxylase (mutase rxn) | 5-amino-1-(5-phospho-D-ribosyl)imidazole-4-carboxylate ⇌ 5-phosphoribosyl-5-carboxyaminoimidazole | cytosol | 5.4.99.18 | - | -
Adenylsuccinate lyase | N6-(1,2-Dicarboxyethyl)-AMP ⇌ Fumarate + AMP C10H12N5O7P | cytosol | 4.3.2.2 | - | -
Aspartate carbamoyltransferase | Carbamoyl phosphate + asp-L → N-Carbamoyl-L-aspartate + H+ + Phosphate | cytosol | 2.1.3.2 | - | -
Dihydroorotase | (S)-Dihydroorotate + H2O ⇌ N-Carbamoyl-L-aspartate + H+ | cytosol | 3.5.2.3 | - | -
CTP synthase (glutamine) | UTP C9H11N2O15P3 + ATP C10H12N5O13P3 + gln-L + H2O → CTP C9H12N3O14P3 + ADP C10H12N5O10P2 + glu-L + 2 H+ + Phosphate | cytosol | 6.3.4.2 | - | -
Dihydoorotic acid dehydrogenase (quinone8) | (S)-Dihydroorotate + Ubiquinone-8 → Orotate C5H3N2O4 + Ubiquinol-8 | cytosol | - | - | -
Orotate phosphoribosyltransferase | Orotidine 5'-phosphate + Diphosphate ⇌ Orotate C5H3N2O4 + 5-Phospho-alpha-D-ribose 1-diphosphate | cytosol | 2.4.2.10 | - | -
Glutamine phosphoribosyldiphosphate amidotransferase | gln-L + H2O + 5-Phospho-alpha-D-ribose 1-diphosphate → 5-Phospho-beta-D-ribosylamine + glu-L + Diphosphate | cytosol | 2.4.2.14 | - | -
Phosphoribosylglycinamide synthase | ATP C10H12N5O13P3 + Glycine + 5-Phospho-beta-D-ribosylamine ⇌ ADP C10H12N5O10P2 + N1-(5-Phospho-D-ribosyl)glycinamide + H+ + Phosphate | cytosol | 6.3.4.13 | - | -
GAR transformylase-T | ATP C10H12N5O13P3 + Formate + N1-(5-Phospho-D-ribosyl)glycinamide → ADP C10H12N5O10P2 + N2-Formyl-N1-(5-phospho-D-ribosyl)glycinamide + H+ + Phosphate | cytosol | 2.1.2, 2.1.2.- | - | -
Dihydroorotic acid (menaquinone-8) | (S)-Dihydroorotate + Menaquinone 8 → Menaquinol 8 + Orotate C5H3N2O4 | cytosol | - | - | -
Orotidine-5'-phosphate decarboxylase | Orotidine 5'-phosphate + H+ → CO2 + UMP C9H11N2O9P | cytosol | 4.1.1.23 | - | -
Adenylosuccinate synthase | asp-L + IMP C10H11N4O8P + GTP C10H12N5O14P3 → N6-(1,2-Dicarboxyethyl)-AMP + GDP C10H12N5O11P2 + 2 H+ + Phosphate | cytosol | 6.3.4.4 | - | -
GMP reductase | GMP C10H12N5O8P + 2 H+ + NADPH → IMP C10H11N4O8P + NADP+ + Ammonium | cytosol | 1.7.1.7 | - | -
IMP dehydrogenase | H2O + IMP C10H11N4O8P + NAD+ → H+ + NADH + Xanthosine 5'-phosphate | cytosol | 1.1.1.205 | - | -
GMP synthase | Xanthosine 5'-phosphate + ATP C10H12N5O13P3 + gln-L + H2O → AMP C10H12N5O7P + glu-L + GMP C10H12N5O8P + 2 H+ + Diphosphate | cytosol | 6.3.5.2 | - | -

Subsystem: Purine and Pyrimidine Biosynthesis